Lactobacillus rhamnosus strain ASCC 1521 (Tjmoutinho/Lactobacillus): Galactose metabolism
Organism: Lacticaseibacillus rhamnosus
15 reactions and 33 genes.
The model file names no subsystems; reactions are grouped by the subsystem or pathway that their identifiers have in BiGG, VMH, KEGG or MetaCyc, so a group may be only a fragment of its pathway.

1. UDPglucose 4-epimerase (rxn00214_c), EC 5.1.3.2
   UDP-glucose ⇌ UDP-galactose  (cytosol)
   Genes: 47715_._211_._peg_._1903 or 47715_._211_._peg_._373

2. UTP:alpha-D-galactose-1-phosphate uridylyltransferase (rxn00355_c), EC 2.7.7.10
   UTP + D-Galactose 1-phosphate ⇌ PPi + UDP-galactose  (cytosol)
   Genes: 47715_._211_._peg_._374

3. a-galactosidase (stachyose) (rxn02596_c), EC 3.2.1.22
   H2O + Stachyose → Galactose + Melitose  (cytosol)
   Genes: 47715_._211_._peg_._1264 or 47715_._211_._peg_._1355 or 47715_._211_._peg_._1487 or 47715_._211_._peg_._1561 or 47715_._211_._peg_._1574 or 47715_._211_._peg_._1978 or 47715_._211_._peg_._206 or 47715_._211_._peg_._2865 or 47715_._211_._peg_._314 or 47715_._211_._peg_._400 or 47715_._211_._peg_._740 or 47715_._211_._peg_._768

4. melibiose galactohydrolase (rxn00817_c), EC 3.2.1.22
   H2O + Melibiose ⇌ D-Glucose + Galactose  (cytosol)
   Genes: 47715_._211_._peg_._1264 or 47715_._211_._peg_._1355 or 47715_._211_._peg_._1487 or 47715_._211_._peg_._1561 or 47715_._211_._peg_._1574 or 47715_._211_._peg_._1978 or 47715_._211_._peg_._206 or 47715_._211_._peg_._2865 or 47715_._211_._peg_._314 or 47715_._211_._peg_._400 or 47715_._211_._peg_._740 or 47715_._211_._peg_._768

5. ATP:D-galactose 1-phosphotransferase (rxn00808_c), EC 2.7.1.6
   ATP + Galactose ⇌ ADP + H+ + D-Galactose 1-phosphate  (cytosol)
   Genes: 47715_._211_._peg_._372

6. Raffinose galactohydrolase (rxn00818_c), EC 3.2.1.22
   H2O + Melitose → Sucrose + Galactose  (cytosol)
   Genes: 47715_._211_._peg_._1264 or 47715_._211_._peg_._1355 or 47715_._211_._peg_._1487 or 47715_._211_._peg_._1561 or 47715_._211_._peg_._1574 or 47715_._211_._peg_._1978 or 47715_._211_._peg_._206 or 47715_._211_._peg_._2865 or 47715_._211_._peg_._314 or 47715_._211_._peg_._400 or 47715_._211_._peg_._740 or 47715_._211_._peg_._768

7. sucrose glucohydrolase (rxn00575_c), EC 3.2.1.10, 3.2.1.20, 3.2.1.48
   H2O + Sucrose → D-Glucose + D-Fructose  (cytosol)
   Genes: (47715_._211_._peg_._721 or 47715_._211_._peg_._76 or 47715_._211_._peg_._77) or 47715_._211_._peg_._2305 or (47715_._211_._peg_._1194 or 47715_._211_._peg_._1589)

8. Lactose 6-phosphate 6-phosphogalactohydrolase (rxn02332_c), EC 3.2.1.85
   H2O + Lactose-6-phosphate → beta-D-Glucose + 6-Phospho-D-galactose  (cytosol)
   Genes: 47715_._211_._peg_._2724 or 47715_._211_._peg_._369

9. D-Galactose 6-phosphate ketol-isomerase (rxn02318_c), EC 5.3.1.26
   6-Phospho-D-galactose ⇌ D-Tagatose 6-phosphate  (cytosol)
   Genes: 47715_._211_._peg_._389 or 47715_._211_._peg_._388

10. UTP:D-Tagatose 6-phosphate 1-phosphotransferase (rxn02316_c), EC 2.7.1.11
   UTP + D-Tagatose 6-phosphate ⇌ UDP + H+ + D-Tagatose 1,6-biphosphate  (cytosol)
   Genes: 47715_._211_._peg_._2877

11. CTP:D-Tagatose 6-phosphate 1-phosphotransferase (rxn02315_c), EC 2.7.1.11
   CTP + D-Tagatose 6-phosphate ⇌ H+ + CDP + D-Tagatose 1,6-biphosphate  (cytosol)
   Genes: 47715_._211_._peg_._2877

12. ATP:D-tagatose-6-phosphate 1-phosphotransferase (rxn02314_c), EC 2.7.1.11, 2.7.1.144, 2.7.1.56
   ATP + D-Tagatose 6-phosphate ⇌ ADP + H+ + D-Tagatose 1,6-biphosphate  (cytosol)
   Genes: ((47715_._211_._peg_._386 or 47715_._211_._peg_._693) and 47715_._211_._peg_._2540) or 47715_._211_._peg_._2556 or 47715_._211_._peg_._2877 or 47715_._211_._peg_._372

13. ITP:D-Tagatose 6-phosphate 1-phosphotransferase (rxn02317_c), EC 2.7.1.11
   ITP + D-Tagatose 6-phosphate ⇌ H+ + IDP + D-Tagatose 1,6-biphosphate  (cytosol)
   Genes: 47715_._211_._peg_._2877

14. D-tagatose 1,6-bisphosphate D-glyceraldehyde-3-phosphate-lyase (glycerone-phosphate-forming) (rxn00787_c), EC 4.1.2.40
   D-Tagatose 1,6-biphosphate ⇌ Glycerone-phosphate + Glyceraldehyde3-phosphate  (cytosol)
   Genes: 47715_._211_._peg_._387 or 47715_._211_._peg_._624

15. rxn03838 (rxn03838_c), EC 3.2.1.22
   H2O + Manninotriose → Galactose + Melibiose  (cytosol)
   Genes: 47715_._211_._peg_._1264 or 47715_._211_._peg_._1355 or 47715_._211_._peg_._1487 or 47715_._211_._peg_._1561 or 47715_._211_._peg_._1574 or 47715_._211_._peg_._1978 or 47715_._211_._peg_._206 or 47715_._211_._peg_._2865 or 47715_._211_._peg_._314 or 47715_._211_._peg_._400 or 47715_._211_._peg_._740 or 47715_._211_._peg_._768